model_5_8 (marichards/methanococcus): Citrate cycle (TCA cycle)
Organism: an organism or community that the file does not name
4 reactions and 6 genes.
The model file names no subsystems; reactions are grouped by the subsystem or pathway that their identifiers have in BiGG, VMH, KEGG or MetaCyc, so a group may be only a fragment of its pathway.

1. (S)-malate:NAD+ oxidoreductase (rxn00248_c0), EC 1.1.1.299, 1.1.1.37
   L-Malate + NAD <-> H + Oxaloacetate + NADH  (cytosol)
   Genes: fig|267377.1.peg.645

2. (S)-Malate hydro-lyase (rxn00799_c0), EC 4.2.1.2
   L-Malate <-> Fumarate + H2O  (cytosol)
   Genes: fig|267377.1.peg.130 or fig|267377.1.peg.1548

3. Succinate:CoA ligase (ADP-forming) (rxn00285_c0), EC 6.2.1.5
   CoA + Succinate + ATP <-> Phosphate + ADP + Succinyl-CoA  (cytosol)
   Genes: fig|267377.1.peg.1105 and fig|267377.1.peg.955

4. Pyruvate:carbon-dioxide ligase (ADP-forming) (rxn00250_c0), EC 6.4.1.1
   ATP + H2CO3 + Pyruvate -> H + Phosphate + Oxaloacetate + ADP  (cytosol)
   Genes: fig|267377.1.peg.340

Genes: fig|267377.1.peg.645, fig|267377.1.peg.130, fig|267377.1.peg.1548, fig|267377.1.peg.1105, fig|267377.1.peg.955, fig|267377.1.peg.340